A KEGG organism pathway
Organism: Mycobacterium sp. MOTT36Y (Prokaryotes > Bacteria > Actinomycetota > Mycobacterium)
Projected from a reference pathway through KEGG orthologs, so not all of it need apply to this organism.

[Reactions]
* Propanoyl-CoA <=> Propenoyl-CoA. Propanoyl-CoA + Oxygen <=> Propenoyl-CoA + Hydrogen peroxide (R12356, EC 1.3.3.6). Catalysed by acyl-CoA oxidase: W7S_09570.
* Propenoyl-CoA <=> 3-Hydroxypropionyl-CoA. 3-Hydroxypropionyl-CoA <=> Propenoyl-CoA + H2O (R03045, EC 4.2.1.17). Catalysed by enoyl-CoA hydratase: W7S_05385, W7S_07400, W7S_15625, W7S_18680; 3-hydroxyacyl-CoA dehydrogenase / enoyl-CoA hydratase / 3-hydroxybutyryl-CoA epimerase: W7S_04180.
* 3-Oxopropanoate => Acetyl-CoA. 3-Oxopropanoate + CoA + NAD+ <=> Acetyl-CoA + CO2 + NADH + H+ (R00705, EC 1.2.1.18, 1.2.1.27). Catalysed by malonate-semialdehyde dehydrogenase (acetylating) / methylmalonate-semialdehyde dehydrogenase: W7S_21520.
* 3-Oxopropanoate => Acetyl-CoA. 3-Oxopropanoate + CoA + NADP+ <=> Acetyl-CoA + CO2 + NADPH + H+ (R00706, EC 1.2.1.18). Catalysed by malonate-semialdehyde dehydrogenase (acetylating) / methylmalonate-semialdehyde dehydrogenase: W7S_21520.
* beta-Alanine <=> 3-Oxopropanoate. beta-Alanine + 2-Oxoglutarate <=> 3-Oxopropanoate + L-Glutamate (R00908, EC 2.6.1.19). Catalysed by 4-aminobutyrate aminotransferase / (S)-3-amino-2-methylpropionate transaminase / 5-aminovalerate transaminase: W7S_16555.
* beta-Alanine => Pantothenate. ATP + (R)-Pantoate + beta-Alanine <=> AMP + Diphosphate + Pantothenate (R02473, EC 6.3.2.1). Catalysed by pantoate--beta-alanine ligase: panC (W7S_02265).
* L-Aspartate => beta-Alanine. L-Aspartate <=> beta-Alanine + CO2 (R00489, EC 4.1.1.11, 4.1.1.15). Catalysed by aspartate 1-decarboxylase: W7S_02270; glutamate decarboxylase: W7S_21285.
* 3-Aminopropanal => beta-Alanine. 3-Aminopropanal + NAD+ + H2O <=> beta-Alanine + NADH + H+ (R00904, EC 1.2.1.3). Catalysed by aldehyde dehydrogenase (NAD+): W7S_02970, W7S_03920, W7S_04005, W7S_05780, W7S_06085, W7S_07225, W7S_08335, W7S_08775, W7S_08945, W7S_16945, W7S_24370, W7S_24905, W7S_25190.
* 4-Aminobutyraldehyde => 4-Aminobutanoate. 4-Aminobutyraldehyde + NAD+ + H2O <=> 4-Aminobutanoate + NADH + H+ (R02549, EC 1.2.1.3). Catalysed by aldehyde dehydrogenase (NAD+): W7S_02970, W7S_03920, W7S_04005, W7S_05780, W7S_06085, W7S_07225, W7S_08335, W7S_08775, W7S_08945, W7S_16945, W7S_24370, W7S_24905, W7S_25190.

Name of this pathway: beta-Alanine metabolism - Mycobacterium sp. MOTT36Y
KEGG pathway mmm00410
Class: Metabolism > Metabolism of other amino acids
